Path2Models BMID000000141815: Glycine, serine and threonine metabolism
Organism: Methanothermococcus okinawensis (strain DSM 14208 / JCM 11175 / IH1)
16 reactions and 31 genes.
The model assigns no subsystems; reactions are grouped by the KEGG pathway of their KEGG reaction, so a group may be only a fragment of its pathway. Arrows are two-way because the pipeline did not curate directions.

reaction | equation | compartment | EC | gene rule | PMID
ATP:L-aspartate 4-phosphotransferase | ATP + L-aspartate(1-) <-> 4-phosphonato-L-aspartic acid(2-) + ADP | intracellular | 2.7.2.4 | METOK_RS07430 [Metok_1460] or MetaCyc_GHB9_795_MONOMER or MetaCyc_GHB9_958_MONOMER or MetaCyc_GHB9_1502_MONOMER | -
L-Aspartate-4-semialdehyde:NADP+ oxidoreductase (phosphorylating) | H(+) + 4-phosphonato-L-aspartic acid(2-) + NADPH <-> L-aspartate 4-semialdehyde + NADP(+) + phosphate | intracellular | 1.2.1.11 | asd [Metok_0666] or MetaCyc_GHB9_686_MONOMER | -
L-Homoserine:NAD+ oxidoreductase | H(+) + NADH(2-) + L-aspartate 4-semialdehyde <-> L-homoserine zwitterion + NAD(+) | intracellular | 1.1.1.3 | METOK_RS04245 [Metok_0826] | -
ATP:L-homoserine O-phosphotransferase | H(+) + O-phosphonato-L-homoserine(2-) + ADP <-> ATP + L-homoserine zwitterion | intracellular | 2.7.1.39 | METOK_RS01955 [Metok_0389] or MetaCyc_GHB9_396_MONOMER | -
L-homoserine:NADP+ oxidoreductase | H(+) + L-aspartate 4-semialdehyde + NADPH <-> L-homoserine zwitterion + NADP(+) | intracellular | 1.1.1.3 | METOK_RS04245 [Metok_0826] or MetaCyc_GHB9_75_MONOMER or MetaCyc_GHB9_861_MONOMER | -
3-Phospho-D-glycerate:NAD+ 2-oxidoreductase | H(+) + NADH(2-) + 3-phospho-hydroxypyruvate <-> 3-phospho-D-glycerate + NAD(+) | intracellular | 1.1.1.95 | serA [Metok_1566] or MetaCyc_GHB9_1608_MONOMER | -
2-Phospho-D-glycerate 2,3-phosphomutase | 3-phospho-D-glycerate <-> 2-phospho-D-glycerate | intracellular | 5.4.2.1, 5.4.2.4 | METOK_RS01315 [Metok_0267] or apgM [Metok_1595] or MetaCyc_GHB9_268_MONOMER or MetaCyc_GHB9_1637_MONOMER | -
ATP:(R)-glycerate 2-phosphotransferase | H(+) + 2-phospho-D-glycerate + ADP <-> D-glycerate + ATP | intracellular | 2.7.1.165, 2.7.1.31 | MetaCyc_GHB9_253_MONOMER | -
dihydrolipoylprotein:NAD+ oxidoreductase | H(+) + NADH(2-) + lipoylprotein <-> dihydrolipoylprotein + NAD(+) | intracellular | 1.8.1.4 | METOK_RS05085 [Metok_0996] | -
O-phospho-L-serine phosphohydrolase | H2O + O-phospho-L-serine <-> L-serine + phosphate | intracellular | 3.1.3.2, 3.1.3.26, 3.1.3.3, 3.1.3.8 | serB [Metok_1321] or MetaCyc_GHB9_1362_MONOMER | -
CDP-diacylglycerol:L-serine 3-phosphatidyltransferase | H(+) + CMP + 3-sn-phosphatidyl-L-serine <-> a CDP-diacylglycerol + L-serine | intracellular | 2.7.8.8 | pssA [Metok_1327] or MetaCyc_GHB9_1368_MONOMER | -
L-serine hydro-lyase [adding 1-C-(indol-3-yl)glycerol 3-phosphate; L-tryptophan and glyceraldehyde-3-phosphate-forming] | H2O + D-glyceraldehyde 3-phosphate + L-tryptophan zwitterion <-> L-serine + (1S,2R)-1-C-(indol-3-yl)glycerol 3-phosphate(2-) | intracellular | 4.2.1.20 | trpA [Metok_1077] or trpB [Metok_1078] or MetaCyc_GHB9_1118_MONOMER or MetaCyc_GHB9_1119_MONOMER | -
L-Serine:pyruvate aminotransferase | pyruvate + L-serine <-> L-alanine zwitterion + 3-hydroxypyruvate | intracellular | 2.6.1.51 | MetaCyc_GHB9_611_MONOMER | -
O-phospho-L-homoserine phosphate-lyase (adding water;L-threonine-forming) | O-phosphonato-L-homoserine(2-) + H2O <-> L-threonine zwitterion + phosphate | intracellular | 4.2.3.1, 4.2.99.2 | thrC [Metok_0122] or MetaCyc_GHB9_122_MONOMER | -
Trimethylaminoacetate:L-homosysteine S-methyltransferase | homocysteine zwitterion + betaine <-> N,N-dimethylglycine zwitterion + L-methionine zwitterion | intracellular | 2.1.1.5 | METOK_RS01720 [Metok_0347] | -
3-Phosphoserine:2-oxoglutarate aminotransferase | 2-oxoglutarate + O-phospho-L-serine <-> 3-phospho-hydroxypyruvate + L-glutamate | intracellular | 2.6.1.52 | - | -

Genes: METOK_RS01315, apgM, MetaCyc_GHB9_268_MONOMER, MetaCyc_GHB9_1637_MONOMER, serA, MetaCyc_GHB9_1608_MONOMER, METOK_RS07430, MetaCyc_GHB9_795_MONOMER, MetaCyc_GHB9_958_MONOMER, MetaCyc_GHB9_1502_MONOMER, serB, MetaCyc_GHB9_1362_MONOMER, thrC, MetaCyc_GHB9_122_MONOMER, asd, MetaCyc_GHB9_686_MONOMER, METOK_RS01955, MetaCyc_GHB9_396_MONOMER, METOK_RS04245, MetaCyc_GHB9_75_MONOMER, MetaCyc_GHB9_861_MONOMER, METOK_RS05085, pssA, MetaCyc_GHB9_1368_MONOMER, trpA, trpB, MetaCyc_GHB9_1118_MONOMER, MetaCyc_GHB9_1119_MONOMER, METOK_RS01720, MetaCyc_GHB9_253_MONOMER, MetaCyc_GHB9_611_MONOMER